One subsystem of ClAceto2 (MartinsMednis/ModeRator), a genome-scale metabolic model of Clostridium acetobutylicum ATCC 824: 7 reactions and 7 genes.

1. L-Aspartate-4-semialdehyde hydro-lyase (adding pyruvate and, EC 4.2.1.52
   Pyruvate + L-Aspartate 4-semialdehyde <-> 2 H2O + L-2,3-Dihydrodipicolinate  (cytoplasm)
   Genes: CAC2378|CAC3600

2. 2,3,4,5-Tetrahydrodipicolinate:NADP+ oxidoreductase, EC 1.3.1.26
   NADP+ + 2,3,4,5-Tetrahydrodipicolinate <-> NADPH + H+ + L-2,3-Dihydrodipicolinate  (cytoplasm)
   Genes: CAC2379

3. N-Succinyl-LL-2,6-diaminoheptanedioate amidohydrolase, EC 3.5.1.18
   H2O + N-Succinyl-LL-2,6-diaminoheptanedioate <-> Succinate + 0.96 H+ + LL-2,6-Diaminoheptanedioate  (cytoplasm)
   Genes: CAC2723

4. LL-2,6-Diaminoheptanedioate 2-epimerase, EC 5.1.1.7
   LL-2,6-Diaminoheptanedioate <-> meso-2,6-Diaminoheptanedioate  (cytoplasm)
   Genes: CAC2624

5. meso-2,6-diaminoheptanedioate carboxy-lyase (L-lysine-forming), EC 4.1.1.20
   3.9 H+ + meso-2,6-Diaminoheptanedioate -> CO2 + L-Lysine  (cytoplasm)
   Genes: CAC0608

6. Succinyl-CoA:2,3,4,5-tetrahydropyridine-2,6-dicarboxylate, EC 2.3.1.117
   H2O + Succinyl-CoA + 2,3,4,5-Tetrahydrodipicolinate <-> CoA + N-Succinyl-2-L-amino-6-oxoheptanedioate  (cytoplasm)
   Genes: CAC2381

7. N-Succinyl-L-2,6-diaminoheptanedioate:2-oxoglutarate, EC 2.6.1.17
   2-Oxoglutarate + N-Succinyl-LL-2,6-diaminoheptanedioate <-> L-Glutamate + N-Succinyl-2-L-amino-6-oxoheptanedioate  (cytoplasm)
   Genes: CAC2380

Genes: CAC0608, CAC2378|CAC3600, CAC2723, CAC2624, CAC2379, CAC2381, CAC2380

Subsystem: Lysine biosynthesis